Path2Models BMID000000142565: C5-Branched dibasic acid metabolism
Organism: Stanieria cyanosphaera (strain ATCC 29371 / PCC 7437)
5 reactions and 10 genes.
The model assigns no subsystems; reactions are grouped by the KEGG pathway of their KEGG reaction, so a group may be only a fragment of its pathway. Arrows are two-way because the pipeline did not curate directions.

1. R03898 (MNXR15483_i), EC 4.2.1.35
   H2O + citraconate(2-) <-> D-erythro-3-methylmalate(2-)  (intracellular)
   Genes: Sta7437_1964 or Sta7437_2860 or Sta7437_4395

2. (2R,3S)-3-methylmalate:NAD+ oxidoreductase (MNXR14719_i), EC 1.1.1.85, 1.1.1.n5
   NADH(2-) + CO(2) + 2-oxobutanoate <-> D-erythro-3-methylmalate(2-) + NAD(+)  (intracellular)
   Genes: Sta7437_2590

3. (R)-2-Methylmalate hydro-lyase (MNXR7636_i), EC 4.2.1.35
   H2O + citraconate(2-) <-> D-citramalate(2-)  (intracellular)
   Genes: Sta7437_1964 or Sta7437_2860 or Sta7437_4395

4. pyruvate:pyruvate acetaldehydetransferase (decarboxylating) (MNXR392_i), EC 2.2.1.6, 4.1.3.18
   H(+) + 2 pyruvate <-> CO(2) + 2-acetyllactate  (intracellular)
   Genes: Sta7437_0221 or Sta7437_0659 or Sta7437_4105 or Sta7437_4288

5. Itaconate:CoA ligase (ADP-forming) (MNXR3139_i), EC 6.2.1.5
   CoA + itaconate(2-) + ATP <-> itaconyl-CoA(5-) + ADP + phosphate  (intracellular)
   Genes: Sta7437_3008 or Sta7437_3009